Butanoate metabolism in Pantoea ananatis LMG 20103
Subsystem of KBase model GCF_000025405.2, a genome-scale metabolic model of Pantoea ananatis LMG 20103. It holds 4 reactions and 4 genes.
The model file names no subsystems; reactions are grouped by the subsystem or pathway that their identifiers have in BiGG, VMH, KEGG or MetaCyc, so a group may be only a fragment of its pathway.

1. (R,R)-Butane-2,3-diol:NAD+ oxidoreductase, EC 1.1.1.4
   NAD + BDOH <-> NADH + H+ + ACTN  (cytosol)
   Genes: PANA_RS20175

2. Acetoin:NAD+ oxidoreductase, EC 1.1.1.-, 1.1.1.304, 1.1.1.5
   NAD + ACTN <-> NADH + H+ + DTYL  (cytosol)
   Genes: PANA_RS20175

3. (R)-Malate:NAD+ oxidoreductase (decarboxylating), EC 1.1.1.83
   NAD + D-Malate -> NADH + CO2 + Pyruvate  (cytosol)
   Genes: PANA_RS01730

4. Acetoacetate:CoA ligase (AMP-forming), EC 6.2.1.16
   ATP + CoA + Acetoacetate -> PPi + AMP + H+ + Acetoacetyl-CoA  (cytosol)
   Genes: PANA_RS11535 and PANA_RS10845